Cardiolipin Biosynthesis CL(i-12:0/i-12:0/a-13:0/21:0) (SMP0554156)

Organism: Bos taurus
Category: Metabolite Pathway / Metabolic
Propagated by homology from SMP0376020

Description:
Cardiolipin (CL) is an important component of the inner mitochondrial membrane where it constitutes about 20% of the total lipid composition. It is essential for the optimal function of numerous enzymes that are involved in mitochondrial energy metabolism (Wikipedia). Cardiolipin biosynthesis occurs mainly in the mitochondria, but there also exists an alternative synthesis route for CDP-diacylglycerol that takes place in the endoplasmic reticulum. This second route may supplement this pathway. All membrane-localized enzymes are coloured dark green in the image. First, dihydroxyacetone phosphate (or glycerone phosphate) from glycolysis is used by the cytosolic enzyme glycerol-3-phosphate dehydrogenase [NAD(+)] to synthesize sn-glycerol 3-phosphate. Second, the mitochondrial outer membrane enzyme glycerol-3-phosphate acyltransferase esterifies an acyl-group to the sn-1 position of sn-glycerol 3-phosphate to form 1-acyl-sn-glycerol 3-phosphate (lysophosphatidic acid or LPA). Third, the enzyme 1-acyl-sn-glycerol-3-phosphate acyltransferase converts LPA into phosphatidic acid (PA or 1,2-diacyl-sn-glycerol 3-phosphate) by esterifying an acyl-group to the sn-2 position of the glycerol backbone. PA is then transferred to the inner mitochondrial membrane to continue cardiolipin synthesis. Fourth, magnesium-dependent phosphatidate cytidylyltransferase catalyzes the conversion of PA into CDP-diacylglycerol. Fifth, CDP-diacylglycerol--glycerol-3-phosphate 3-phosphatidyltransferase synthesizes phosphatidylglycerophosphate (PGP). Sixth, phosphatidylglycerophosphatase and protein-tyrosine phosphatase dephosphorylates PGP to form phosphatidylglycerol (PG). Last, cardiolipin synthase catalyzes the synthesis of cardiolipin by transferring a phosphatidyl group from a second CDP-diacylglycerol to PG. It requires a divalent metal cation cofactor.

Reactions among these elements:
1. Dihydroxyacetone phosphate + NADH => Glycerol 3-phosphate + NAD; enzyme: Glycerol-3-phosphate dehydrogenase [NAD(+)], cytoplasmic (GPD1)
2. Isododecanoyl-CoA + Glycerol 3-phosphate => Coenzyme A + LysoPA(i-12:0/0:0); enzyme: Glycerol-3-phosphate acyltransferase
3. LysoPA(i-12:0/0:0) + Isododecanoyl-CoA => PA(i-12:0/i-12:0) + Coenzyme A; enzyme: 1-Acyl-sn-glycerol-3-phosphate acyltransferase epsilon
4. Cytidine triphosphate + PA(i-12:0/i-12:0) => Pyrophosphate + CDP-DG(i-12:0/i-12:0); enzyme: Phosphatidate cytidylyltransferase 2
5. CDP-DG(i-12:0/i-12:0) + Glycerol 3-phosphate => PGP(i-12:0/i-12:0) + Cytidine monophosphate; enzyme: CDP-diacylglycerol--glycerol-3-phosphate 3-phosphatidyltransferase, mitochondrial

Proteins:
Glycerol-3-phosphate dehydrogenase [NAD(+)], cytoplasmic (GPD1, Q5EA88); Glycerol-3-phosphate dehydrogenase [NAD(+)], cytoplasmic (GPD1, Q2HJE6); Phosphatidate cytidylyltransferase 2 (CDS2, A0JNC1); CDP-diacylglycerol--glycerol-3-phosphate 3-phosphatidyltransferase, mitochondrial (PGS1, Q2KJ28); Glycerol-3-phosphate acyltransferase; 1-Acyl-sn-glycerol-3-phosphate acyltransferase epsilon; Phosphatidylglycerophosphatase and protein-tyrosine phosphatase 1; Cardiolipin synthase

Genes in the diagram:
GPAM, AGPAT4, PTPMT1, CRLS1

Metabolites:
CDP-DG(i-12:0/i-12:0); Coenzyme A; Cytidine monophosphate; Cytidine triphosphate; Dihydroxyacetone phosphate; Glycerol 3-phosphate; Hydrogen Ion; Isododecanoyl-CoA; LysoPA(i-12:0/0:0); NAD; NADH; PA(i-12:0/i-12:0); PG(16:0/16:0); PGP(i-12:0/i-12:0); Phosphate; Pyrophosphate; Water

References:
PMID 16305752, PMID 16276094, PMID 19393038